One subsystem of lane121s003976_shovill (franciscozorrilla/soil_auxo), a genome-scale metabolic model of an organism or community that the file does not name: 164 reactions and 88 genes (part 1 of 2).
The model file names no subsystems; reactions are grouped by the subsystem or pathway that their identifiers have in BiGG, VMH, KEGG or MetaCyc, so a group may be only a fragment of its pathway.

- 1,2-Diacyl-sn-glycerol (didodecanoyl, n-C12:0) [periplasm] => 1,2-Diacyl-sn-glycerol (didodecanoyl, n-C12:0) [cytosol]. 1,2 diacylglycerol transport via flipping (periplasm to cytoplasm, n-C12:0), no gene assigned.
- 1,2-Diacyl-sn-glycerol (ditetradecanoyl, n-C14:0) [periplasm] => 1,2-Diacyl-sn-glycerol (ditetradecanoyl, n-C14:0) [cytosol]. 1,2 diacylglycerol transport via flipping (periplasm to cytoplasm, n-C14:0), no gene assigned.
- 1,2-Diacyl-sn-glycerol (ditetradec-7-enoyl, n-C14:1) [periplasm] => 1,2-Diacyl-sn-glycerol (ditetradec-7-enoyl, n-C14:1) [cytosol]. 1,2 diacylglycerol transport via flipping (periplasm to cytoplasm, n-C14:1), no gene assigned.
- 1,2-Diacyl-sn-glycerol (dihexadecanoyl, n-C16:0) [periplasm] => 1,2-Diacyl-sn-glycerol (dihexadecanoyl, n-C16:0) [cytosol]. 1,2 diacylglycerol transport via flipping (periplasm to cytoplasm, n-C16:0), no gene assigned.
- 1,2-Diacyl-sn-glycerol (dihexadec-9-enoyl, n-C16:1) [periplasm] => 1,2-Diacyl-sn-glycerol (dihexadec-9-enoyl, n-C16:1) [cytosol]. 1,2 diacylglycerol transport via flipping (periplasm to cytoplasm, n-C16:1), no gene assigned.
- 1,2-Diacyl-sn-glycerol (dioctadecanoyl, n-C18:0) [periplasm] => 1,2-Diacyl-sn-glycerol (dioctadecanoyl, n-C18:0) [cytosol]. 1,2 diacylglycerol transport via flipping (periplasm to cytoplasm, n-C18:0), no gene assigned.
- 1,2-Diacyl-sn-glycerol (dioctadec-11-enoyl, n-C18:1) [periplasm] => 1,2-Diacyl-sn-glycerol (dioctadec-11-enoyl, n-C18:1) [cytosol]. 1,2 diacylglycerol transport via flipping (periplasm to cytoplasm, n-C18:1), no gene assigned.
- 1,4-alpha-D-glucan [periplasm] + ATP [cytosol] + H2O [cytosol] => 1,4-alpha-D-glucan [cytosol] + ADP [cytosol] + H+ [cytosol] + Phosphate [cytosol]. 1,4-alpha-D-glucan transport via ABC system (periplasm), encoded by contig00008_5 or (contig00003_196 and contig00012_63).
- 2-Acyl-sn-glycero-3-phosphoethanolamine (n-C14:1) [periplasm] => 2-Acyl-sn-glycero-3-phosphoethanolamine (n-C14:1) [cytosol]. 2-Acyl-sn-glycero-3-phosphoethanolamine (n-C14:1) transporter via facilitated diffusion (periplasm), no gene assigned.
- 2-Acyl-sn-glycero-3-phosphoethanolamine (n-C16:1) [periplasm] => 2-Acyl-sn-glycero-3-phosphoethanolamine (n-C16:1) [cytosol]. 2-Acyl-sn-glycero-3-phosphoethanolamine (n-C16:1) transporter via facilitated diffusion (periplasm), no gene assigned.
- 2-Acyl-sn-glycero-3-phosphoglycerol (n-C12:0) [periplasm] => 2-Acyl-sn-glycero-3-phosphoglycerol (n-C12:0) [cytosol]. 2-Acyl-sn-glycero-3-phosphoglycerol (n-C12:0) transporter via facilitated diffusion (periplasm), no gene assigned.
- 2-Acyl-sn-glycero-3-phosphoglycerol (n-C14:0) [periplasm] => 2-Acyl-sn-glycero-3-phosphoglycerol (n-C14:0) [cytosol]. 2-Acyl-sn-glycero-3-phosphoglycerol (n-C14:0) transporter via facilitated diffusion (periplasm), no gene assigned.
- 2-Acyl-sn-glycero-3-phosphoglycerol (n-C14:1) [periplasm] => 2-Acyl-sn-glycero-3-phosphoglycerol (n-C14:1) [cytosol]. 2-Acyl-sn-glycero-3-phosphoglycerol (n-C14:1) transporter via facilitated diffusion (periplasm), no gene assigned.
- 2-Acyl-sn-glycero-3-phosphoglycerol (n-C16:0) [periplasm] => 2-Acyl-sn-glycero-3-phosphoglycerol (n-C16:0) [cytosol]. 2-Acyl-sn-glycero-3-phosphoglycerol (n-C16:0) transporter via facilitated diffusion (periplasm), no gene assigned.
- 2-Acyl-sn-glycero-3-phosphoglycerol (n-C16:1) [periplasm] => 2-Acyl-sn-glycero-3-phosphoglycerol (n-C16:1) [cytosol]. 2-Acyl-sn-glycero-3-phosphoglycerol (n-C16:1) transporter via facilitated diffusion (periplasm), no gene assigned.
- 2-Acyl-sn-glycero-3-phosphoglycerol (n-C18:0) [periplasm] => 2-Acyl-sn-glycero-3-phosphoglycerol (n-C18:0) [cytosol]. 2-Acyl-sn-glycero-3-phosphoglycerol (n-C18:0) transporter via facilitated diffusion (periplasm), no gene assigned.
- 2-Acyl-sn-glycero-3-phosphoglycerol (n-C18:1) [periplasm] => 2-Acyl-sn-glycero-3-phosphoglycerol (n-C18:1) [cytosol]. 2-Acyl-sn-glycero-3-phosphoglycerol (n-C18:1) transporter via facilitated diffusion (periplasm), no gene assigned.
- N-Acetyl-D-glucosamine [periplasm] + Phosphoenolpyruvate [cytosol] => N-Acetyl-D-glucosamine 6-phosphate [cytosol] + Pyruvate [cytosol]. N-Acetyl-D-glucosamine transport via PEP:Pyr PTS  (periplasm), encoded by contig00034_37 or (contig00023_51 and contig00034_37) or (contig00023_51 and contig00027_23 and contig00034_37) or (contig00027_23 and contig00027_24 and contig00034_37).
- N-Acetyl-D-mannosamine [periplasm] + Phosphoenolpyruvate [cytosol] => N-Acetyl-D-mannosamine 6-phosphate [cytosol] + Pyruvate [cytosol]. N-acetyl-D-mannosamine transport via PTS  (periplasm), encoded by (contig00034_37 and contig00049_10 and contig00049_11 and contig00049_9) or (contig00027_23 and contig00034_37 and contig00049_10 and contig00049_11 and contig00049_9).
- Acetate [periplasm] + Sodium [periplasm] => Acetate [cytosol] + Sodium [cytosol]. Na+/Acetate symport (periplasm), no gene assigned.
- Adenine [periplasm] + H+ [periplasm] => Adenine [cytosol] + H+ [cytosol]. Adenine transport via proton symport (reversible) (periplasm), encoded by contig00055_1.
- D-Alanyl-D-alanine [periplasm] + ATP [cytosol] + H2O [cytosol] => ADP [cytosol] + D-Alanyl-D-alanine [cytosol] + H+ [cytosol] + Phosphate [cytosol]. D-alanyl-D-alanine (DalaDala) transport via ABC system (periplasm), encoded by contig00005_15 or (contig00005_15 and contig00005_17 and contig00006_123) or (contig00006_123 and contig00006_125 and contig00017_18 and contig00017_19) or (contig00006_123 and contig00006_124 and contig00006_125 and contig00017_18 and contig00017_19).
- L-Alanine [periplasm] + H+ [periplasm] => L-Alanine [cytosol] + H+ [cytosol]. L-alanine transport in via proton symport (periplasm), encoded by contig00056_15.
- L-Arabinose [cytosol] + H+ [periplasm] => L-Arabinose [periplasm] + H+ [cytosol]. L-arabinose transport via proton antiport (periplasm), encoded by contig00020_81 or contig00038_47.
- Arsenate [periplasm] + H+ [periplasm] => Arsenate [cytosol] + H+ [cytosol]. Arsenate reversible transport via symport (periplasm), no gene assigned.
- L-Aspartate [periplasm] + ATP [cytosol] + H2O [cytosol] => ADP [cytosol] + L-Aspartate [cytosol] + H+ [cytosol] + Phosphate [cytosol]. L-aspartate transport via ABC system (periplasm) (EC 3.6.3.21), encoded by contig00007_80.
- L-Aspartate [periplasm] <=> L-Aspartate [cytosol]. L-aspartate uptake via facillitated diffusion, no gene assigned.
- L-Aspartate [periplasm] + 2 H+ [periplasm] => L-Aspartate [cytosol] + 2 H+ [cytosol]. Aspartate transport via proton symport (2 H) (periplasm), encoded by contig00079_2.
- L-Aspartate [periplasm] + H+ [periplasm] => L-Aspartate [cytosol] + H+ [cytosol]. L-aspartate transport in via proton symport (periplasm), encoded by contig00009_86.
- Beta-Alanine [periplasm] + H+ [periplasm] => Beta-Alanine [cytosol] + H+ [cytosol]. Beta-alanine transport in via proton symport (periplasm), encoded by contig00056_15.
- Benzoate [periplasm] + H+ [periplasm] => Benzoate [cytosol] + H+ [cytosol]. Benzoate transport in via proton symport (periplasm), no gene assigned.
- ATP [cytosol] + Calcium [periplasm] + H2O [cytosol] => ADP [cytosol] + Calcium [cytosol] + H+ [cytosol] + Phosphate [cytosol]. Calcium transport via ABC system (periplasm) (EC 3.6.3.8), no gene assigned.
- Cadmium [cytosol] + H+ [periplasm] + Potassium [periplasm] => Cadmium [periplasm] + H+ [cytosol] + Potassium [cytosol]. Cadmium (Cd+2) transport out via proton antiport (periplasm), encoded by contig00003_32 or (contig00003_113 and contig00003_32) or (contig00003_41 and contig00011_63) or (contig00003_113 and contig00003_41 and contig00011_63).
- Cellobiose [extracellular space] + Phosphoenolpyruvate [cytosol] => 6-Phospho-beta-D-glucosyl-(1,4)-D-glucose [cytosol] + Pyruvate [cytosol]. Cellobiose transport via PEPPyr PTS, encoded by contig00073_3 and contig00073_4.
- ATP [cytosol] + Cys Gly [periplasm] + H2O [cytosol] => ADP [cytosol] + Cys Gly [cytosol] + H+ [cytosol] + Phosphate [cytosol]. L-Cysteinylglycine (Cys-Gly) transport via ABC system (periplasm), encoded by (contig00006_123 and contig00006_125 and contig00017_18 and contig00017_19) or (contig00006_123 and contig00006_124 and contig00006_125 and contig00017_18 and contig00017_19).
- N,N'-diacetylchitobiose [periplasm] + Phosphoenolpyruvate [cytosol] => Diacetylchitobiose-6-phosphate [cytosol] + Pyruvate [cytosol]. Chitobiose transport via PEP:Pyr PTS (periplasm), encoded by contig00027_23.
- CO2 [periplasm] <=> CO2 [cytosol]. CO2 transporter via diffusion (periplasm), spontaneous (no gene).
- Co2+ [cytosol] + H+ [periplasm] + Potassium [periplasm] => Co2+ [periplasm] + H+ [cytosol] + Potassium [cytosol]. Cobalt transport out via proton antiporter (periplasm), encoded by contig00003_32 or (contig00003_113 and contig00003_32) or (contig00003_41 and contig00011_63) or (contig00003_113 and contig00003_41 and contig00011_63).
- ATP [cytosol] + Chromate [periplasm] + H2O [cytosol] => ADP [cytosol] + Chromate [cytosol] + H+ [cytosol] + Phosphate [cytosol]. Chromate transport via ABC system (periplasm), encoded by contig00015_47 and contig00032_60 and contig00032_61 and contig00032_62.
- ATP [cytosol] + Copper [periplasm] + H2O [cytosol] => ADP [cytosol] + Copper [cytosol] + H+ [cytosol] + Phosphate [cytosol]. Copper transport via ABC system (periplasm) (EC 3.6.3.4), encoded by contig00002_74.
- Hydrogen cyanide [periplasm] + H+ [periplasm] => Hydrogen cyanide [cytosol] + H+ [cytosol]. Cyanate transport via proton symport  periplasm, no gene assigned.
- ATP [cytosol] + L-Cysteine [cytosol] + H2O [cytosol] => ADP [cytosol] + L-Cysteine [periplasm] + H+ [cytosol] + Phosphate [cytosol]. L-cysteine export via ABC system (cytoplasm to periplasm) (EC 3.6.3.21), encoded by contig00036_15 and contig00036_16.
- L-Cysteine [cytosol] => L-Cysteine [periplasm]. L-cysteine export via facilitated transport, encoded by contig00002_168 or contig00032_31.
- Cytidine [periplasm] + H+ [periplasm] => Cytidine [cytosol] + H+ [cytosol]. Cytidine transport in via proton symport (periplasm), no gene assigned.
- D-Alanine [periplasm] + H+ [periplasm] => D-Alanine [cytosol] + H+ [cytosol]. D-alanine transport in via proton symport (periplasm), encoded by contig00056_15.
- H+ [periplasm] + D-Serine [periplasm] => H+ [cytosol] + D-Serine [cytosol]. D-serine transport in via proton symport (periplasm), encoded by contig00056_15.
- Ethanol [periplasm] <=> Ethanol [cytosol]. Ethanol reversible transport via diffusion (periplasm), spontaneous (no gene).
- ATP [cytosol] + CoA [cytosol] + H+ [periplasm] + Isobutyrate [periplasm] => AMP [cytosol] + H+ [cytosol] + Isobutyryl-CoA [cytosol] + Diphosphate [cytosol]. Fatty-acid--CoA ligase (isobutanoate transport via vectoral Co-A coupling), encoded by contig00045_33.
- ATP [cytosol] + Butyrate (n-C4:0) [periplasm] + CoA [cytosol] + H+ [periplasm] => AMP [cytosol] + Butanoyl-CoA [cytosol] + H+ [cytosol] + Diphosphate [cytosol]. Fatty-acid--CoA ligase (butanoate transport via vectoral Co-A coupling), encoded by contig00045_33.
- 3-Methylbutanoic acid [periplasm] + ATP [cytosol] + CoA [cytosol] + H+ [periplasm] => AMP [cytosol] + H+ [cytosol] + Isovaleryl-CoA [cytosol] + Diphosphate [cytosol]. Fatty-acid--CoA ligase (isovalerate transport via vectoral Co-A coupling), encoded by contig00045_33.
- ATP [cytosol] + CoA [cytosol] + H+ [periplasm] + Pentanoate [periplasm] => AMP [cytosol] + H+ [cytosol] + Diphosphate [cytosol] + Pentanoyl-CoA [cytosol]. Fatty-acid--CoA ligase (pentanoate / valerate transport via vectoral Co-A coupling), encoded by contig00045_33.
- Iron (Fe3+) [periplasm] + GTP [cytosol] + H2O [cytosol] => Iron (Fe3+) [cytosol] + GDP [cytosol] + H+ [cytosol] + Phosphate [cytosol]. Iron (III) transport via ABC system (GTP) (periplasm), encoded by contig00001_201.
- ATP [cytosol] + Enterochelin [cytosol] + H2O [cytosol] => ADP [cytosol] + Enterochelin [periplasm] + H+ [cytosol] + Phosphate [cytosol]. Enterochelin transport2 via ABC system periplasm, encoded by contig00011_44.
- Formamide [cytosol] <=> Formamide [periplasm]. Formamide transport, no gene assigned.
- D-Fructose [periplasm] + Phosphoenolpyruvate [cytosol] => D-Fructose 6-phosphate [cytosol] + Pyruvate [cytosol]. Fructose transport via PEP:Pyr PTS (f6p generating) (periplasm), encoded by (contig00034_37 and contig00049_10 and contig00049_11 and contig00049_9) or (contig00027_23 and contig00034_37 and contig00049_10 and contig00049_11 and contig00049_9).
- D-Fructose [periplasm] + Phosphoenolpyruvate [cytosol] => D-Fructose 1-phosphate [cytosol] + Pyruvate [cytosol]. D-fructose transport via PEP:Pyr PTS (periplasm), encoded by contig00034_37 or (contig00027_23 and contig00034_37).
- Fumarate [periplasm] + 2 H+ [periplasm] => Fumarate [cytosol] + 2 H+ [cytosol]. Fumarate transport via proton symport (2 H) (periplasm), encoded by contig00079_2.
- ATP [cytosol] + Sn-Glycero-3-phosphocholine [periplasm] + H2O [cytosol] => ADP [cytosol] + Sn-Glycero-3-phosphocholine [cytosol] + H+ [cytosol] + Phosphate [cytosol]. Sn-glycerol-3-phosphocholine transport via ABC system (periplasm), encoded by (contig00001_150 and contig00006_38) or (contig00001_150 and contig00016_19).
- ATP [cytosol] + Sn-Glycero-3-phosphoethanolamine [periplasm] + H2O [cytosol] => ADP [cytosol] + Sn-Glycero-3-phosphoethanolamine [cytosol] + H+ [cytosol] + Phosphate [cytosol]. Sn-glycerol-3-phosphoethanolamine transport via ABC system (periplasm), encoded by (contig00001_150 and contig00006_38) or (contig00001_150 and contig00016_19).
- ATP [cytosol] + Glycerophosphoglycerol [periplasm] + H2O [cytosol] => ADP [cytosol] + Glycerophosphoglycerol [cytosol] + H+ [cytosol] + Phosphate [cytosol]. Sn-glycerol-3-phosphoglycerol transport via ABC system (periplasm), encoded by (contig00001_150 and contig00006_38) or (contig00001_150 and contig00016_19).
- ATP [cytosol] + Sn-Glycero-3-phospho-1-inositol [periplasm] + H2O [cytosol] => ADP [cytosol] + Sn-Glycero-3-phospho-1-inositol [cytosol] + H+ [cytosol] + Phosphate [cytosol]. Sn-glycerol-3-phosphoethanolamine transport via ABC system (periplasm), encoded by (contig00001_150 and contig00006_38) or (contig00001_150 and contig00016_19).
- ATP [cytosol] + Glycerophosphoserine [periplasm] + H2O [cytosol] => ADP [cytosol] + Glycerophosphoserine [cytosol] + H+ [cytosol] + Phosphate [cytosol]. Sn-glycerol-3-phosphoserine transport via ABC system (periplasm), encoded by (contig00001_150 and contig00006_38) or (contig00001_150 and contig00016_19).
- ATP [cytosol] + D-Galactose [periplasm] + H2O [cytosol] => ADP [cytosol] + D-Galactose [cytosol] + H+ [cytosol] + Phosphate [cytosol]. D-galactose transport via ABC system (periplasm) (EC 3.6.3.17), encoded by contig00004_14 or (contig00004_14 and contig00004_15).
- D-Glucosamine [periplasm] + Phosphoenolpyruvate [cytosol] => D-Glucosamine 6-phosphate [cytosol] + Pyruvate [cytosol]. D-glucosamine transport via PEP:Pyr PTS (periplasm), encoded by (contig00034_37 and contig00049_10 and contig00049_11 and contig00049_9) or (contig00027_23 and contig00034_37 and contig00049_10 and contig00049_11 and contig00049_9).
- ATP [cytosol] + D-Glucose [periplasm] + H2O [cytosol] => ADP [cytosol] + D-Glucose [cytosol] + H+ [cytosol] + Phosphate [cytosol]. D-glucose transport via ABC system (periplasm) (EC 3.6.3.17), encoded by contig00004_14 or (contig00004_14 and contig00004_15).
- D-Glucose [periplasm] + Phosphoenolpyruvate [cytosol] => D-Glucose 6-phosphate [cytosol] + Pyruvate [cytosol]. D-glucose transport via PEP:Pyr PTS (periplasm), encoded by (contig00023_51 and contig00034_37) or (contig00023_51 and contig00027_23 and contig00034_37) or (contig00034_37 and contig00049_10 and contig00049_11 and contig00049_9) or (contig00027_23 and contig00034_37 and contig00049_10 and contig00049_11 and contig00049_9).
- ATP [cytosol] + L-Glutamine [periplasm] + H2O [cytosol] => ADP [cytosol] + L-Glutamine [cytosol] + H+ [cytosol] + Phosphate [cytosol]. L-glutamine transport via ABC system (periplasm) (EC 3.6.3.21), encoded by contig00032_66 or (contig00032_66 and contig00039_24).
- ATP [cytosol] + L-Glutamate [periplasm] + H2O [cytosol] => ADP [cytosol] + L-Glutamate [cytosol] + H+ [cytosol] + Phosphate [cytosol]. L-glutamate transport via ABC system (periplasm) (EC 3.6.3.21), encoded by contig00007_80.
- L-Glutamate [periplasm] + H+ [periplasm] => L-Glutamate [cytosol] + H+ [cytosol]. L-glutamate transport via proton symport, reversible (periplasm), encoded by contig00009_86.
- ATP [cytosol] + Glycerol 3-phosphate [periplasm] + H2O [cytosol] => ADP [cytosol] + Glycerol 3-phosphate [cytosol] + H+ [cytosol] + Phosphate [cytosol]. Sn-Glycerol 3-phosphate transport via ABC system (periplasm) (EC 3.6.3.20), encoded by (contig00001_150 and contig00006_38) or (contig00001_150 and contig00016_19).
- Glycerol [cytosol] <=> Glycerol [periplasm]. Glycerol transport via channel (periplasm), spontaneous (no gene).
- Guanine [periplasm] + H+ [periplasm] => Guanine [cytosol] + H+ [cytosol]. Guanine transport in via proton symport (periplasm), encoded by contig00055_1.
- H2O [periplasm] <=> H2O [cytosol]. H2O transport via diffusion (periplasm), spontaneous (no gene).
- H+ [periplasm] + L-Histidine [periplasm] => H+ [cytosol] + L-Histidine [cytosol]. L-histidine reversible transport via proton symport (periplasm), encoded by contig00048_40.
- H+ [periplasm] + Hypoxanthine [periplasm] => H+ [cytosol] + Hypoxanthine [cytosol]. Hypoxanthine transport in via proton symport (periplasm), encoded by contig00055_1.
- ATP [cytosol] + H2O [cytosol] + L-Isoleucine [periplasm] => ADP [cytosol] + H+ [cytosol] + L-Isoleucine [cytosol] + Phosphate [cytosol]. L-isoleucine transport via ABC system (periplasm), encoded by contig00014_28.
- H+ [periplasm] + Lactose [cytosol] => H+ [cytosol] + Lactose [periplasm]. Lactose transport via proton aniport (periplasm), encoded by contig00001_112 or contig00020_81 or contig00032_27 or contig00038_47.
- L-Cysteate [periplasm] + ATP [cytosol] + H2O [cytosol] => L-Cysteate [cytosol] + ADP [cytosol] + H+ [cytosol] + Phosphate [cytosol]. L-cysteate transport via ABC system (periplasm), encoded by contig00032_8.
- ATP [cytosol] + H2O [cytosol] + L-Leucine [periplasm] => ADP [cytosol] + H+ [cytosol] + L-Leucine [cytosol] + Phosphate [cytosol]. L-leucine transport via ABC system (periplasm), encoded by contig00014_28.
- 2 H+ [periplasm] + D-Malate [periplasm] => 2 H+ [cytosol] + D-Malate [cytosol]. D-Malate transport via proton symport (2 H) (periplasm), encoded by contig00079_2.
- ATP [cytosol] + H2O [cytosol] + Maltohexaose [periplasm] => ADP [cytosol] + H+ [cytosol] + Maltohexaose [cytosol] + Phosphate [cytosol]. Maltohexaose transport via ABC system (periplasm), encoded by contig00008_5 or (contig00003_196 and contig00012_63).
- ATP [cytosol] + H2O [cytosol] + Maltose [periplasm] => ADP [cytosol] + H+ [cytosol] + Maltose [cytosol] + Phosphate [cytosol]. Maltose transport via ABC system (periplasm) (EC 3.6.3.19), encoded by contig00008_5 or (contig00003_196 and contig00012_63).
- Maltose [periplasm] + Phosphoenolpyruvate [cytosol] => Maltose 6'-phosphate [cytosol] + Pyruvate [cytosol]. Maltose transport via PEP:Pyr PTS (periplasm), encoded by (contig00023_51 and contig00034_37) or (contig00023_51 and contig00027_23 and contig00034_37).

Subsystem: Transport, Inner Membrane